One subsystem of AGORA2 Bacillus cereus VD146, a genome-scale metabolic model of Bacillus cereus VD146, version 2.01: 44 reactions and 51 genes.

1. alcophosphamide:NAD+ oxidoreductase
   Aldophosphamide + H+ + NADH <-> Alcophosphamide + NAD+  (cytosol)
   Genes: WP_002128541.1 or IK1_RS12865 or IK1_RS10915 or IK1_RS02245 or WP_016120297.1 or IK1_RS21165

2. benzene-1,4-dicarboxylate, NADH:oxygen oxidoreductase
   1,4-Benzenedicarboxylic acid + H+ + NADH + O2 -> (3S,4R)-3,4-Dihydroxycyclohexa-1,5-diene-1,4-dicarboxylate + NAD+  (cytosol)
   Genes: WP_002126349.1

3. 2-carboxybenzaldehyde dehydrogenase
   H2O + NAD+ + o-Formylbenzoic acid <-> 2 H+ + NADH + Phthalate  (cytosol)
   Genes: IK1_RS11615 or IK1_RS18050 or WP_002014577.1 or WP_002168402.1

4. Cyclohexylamine:oxygen oxidoreductase (deaminating)
   Cyclohexylamine + H2O + O2 -> Cyclohexanone + Hydrogen peroxide + Ammonium  (cytosol)
   Genes: WP_016120844.1 or IK1_RS21455

5. cyclohexane-1,2-dione acylhydrolase (decyclizing)
   6-Oxohexanoate + H+ <-> Cyclohexan-1,2-dione + H2O  (cytosol)
   Genes: IK1_RS28320 or WP_002124804.1

6. Acetyl-CoA:chloramphenicol O3-acetyltransferase
   Acetyl-CoA + Chloramphenicol <-> Chloramphenicol 3-acetate + CoA  (cytosol)
   Genes: IK1_RS22865 or WP_016120921.1

7. cis-3-Chloro-2-propene-1-ol:NAD+ oxidoreductase
   cis-3-Chloro-2-propene-1-ol + NAD+ <-> cis-3-Chloroallyl aldehyde + H+ + NADH  (cytosol)
   Genes: WP_016120297.1 or IK1_RS02245 or IK1_RS21165 or IK1_RS12865 or IK1_RS10915 or WP_002128541.1

8. Cyromazine hydrolase
   Cyclopropylmelamine + H2O + H+ <-> N-Cyclopropylammeline + Ammonium  (cytosol)
   Genes: IK1_RS20965

9. N-Cyclopropylammeline Hydrolase
   N-Cyclopropylammeline + H2O + H+ <-> N-Cyclopropylammelide + Ammonium  (cytosol)
   Genes: IK1_RS20965

10. N-Cyclopropylammelide Hydrolase
   N-Cyclopropylammelide + H2O + H+ <-> Cyanuric acid + Cyclopropylamine  (cytosol)
   Genes: IK1_RS20965

11. Cephalosporin-C acetylhdrolase
   Cephalosporin C + H2O <-> Acetate + Deacetylcephalosporin C + H+  (cytosol)
   Genes: WP_002185483.1

12. Malonyl-CoA:3,4-dichloroaniline N-malonyltransferase
   3,4-Dichloroaniline + Malonyl-CoA <-> N-(3,4-Dichlorophenyl)-malonamate + CoA  (cytosol)
   Genes: IK1_RS16485

13. Dichloromethane chloride-lyase (chloride-hydrolysing)
   Dichloromethane + H2O <-> 2 Hydrochloric Acid + formaldehyde  (cytosol)
   Genes: IK1_RS06135

14. formaldehyde:NAD+ oxidoreductase (mycothiol-formylating)
   formaldehyde + Mycothiol + NAD+ <-> H+ + NADH + S-Formylmycothiol  (cytosol)
   Genes: WP_002014577.1 or WP_002168402.1 or IK1_RS11615 or IK1_RS18050

15. 5,6-dihydro-5-fluorouracil amidohydrolase
   5,6-Dihydro-5-fluorouracil + H2O <-> alpha-Fluoro-beta-ureidopropionic acid + H+  (cytosol)
   Genes: IK1_RS02065 or IK1_RS10785 or IK1_RS12545 or IK1_RS01730 or IK1_RS16240

16. 5-deoxy-5-fluorocytidine aminohydrolase
   5-Deoxy-5-fluorocytidine + H2O + H+ <-> 5-Deoxy-5-fluorouridine + Ammonium  (cytosol)
   Genes: IK1_RS20245

17. S-adenosyl-L-methionine:erythromycin-D 3-O-methyltransferase
   S-Adenosyl-L-homocysteine + Erythromycin B + H+ <-> S-Adenosyl-L-methionine + Erythromycin D  (cytosol)
   Genes: IK1_RS06185 or WP_002186420.1

18. S-adenosyl-L-methionine:erythromycin-C 3-O-methyltransferase
   S-Adenosyl-L-homocysteine + Erythromycin A + H+ <-> S-Adenosyl-L-methionine + Erythromycin C  (cytosol)
   Genes: WP_002186420.1 or IK1_RS06185

19. ATP:5-fluorodeoxyuridine 5-phosphotransferase
   5-Fluorodeoxyuridine + ATP <-> 5-Fluorodeoxyuridine monophosphate + ADP  (cytosol)
   Genes: WP_016119893.1

20. 5-fluorouridine monophosphate:diphosphate phospho-alpha-D-ribosyl-transferase
   5-Fluorouracil + H+ + 5-Phospho-alpha-D-ribose 1-diphosphate <-> 5-Fluorouridine monophosphate + Diphosphate  (cytosol)
   Genes: WP_002124870.1 or IK1_RS28660

21. ATP:guanidinoethyyl-methyl-phosphate phosphotransferase
   ATP + Guanidinoethyl methyl phosphate <-> ADP + H+ + N-Phosphoguanidinoethyl methyl phosphate  (cytosol)
   Genes: IK1_RS19280

22. 2-hydroxybiphenyl-2-sulfinate sulfohydrolase
   H2O + 2-(2-Hydroxyphenyl)benzenesulfinate <-> 2-Hydroxybiphenyl + H+ + Sulfite  (cytosol)
   Genes: WP_002167020.1 or WP_016120756.1 or IK1_RS19385

23. Trichloroethanol:NAD+ Oxidoreductase, EC 1.1.1.1
   Chloral Hydrate + H+ + NADH -> Trichloroethanol + H2O + NAD+  (cytosol)
   Genes: WP_002128541.1 or IK1_RS12865 or IK1_RS10915 or IK1_RS21165 or WP_016120297.1 or IK1_RS02245

24. 4-Hydroxymethylsalicylaldehyde: NAD+ Oxidoreductase
   2-Hydroxy-4-hydroxymethyl-benzaldehyde + H2O + NAD+ <-> 4-Hydroxymethylsalicylate + 2 H+ + NADH  (cytosol)
   Genes: IK1_RS11615 or IK1_RS18050 or WP_002168402.1 or WP_002014577.1

25. 1-Hydroxy-2-naphthaldehyde: NAD+ Oxidoreductase
   1-Hydroxy-2-naphthaldehyde + H2O + NAD+ <-> 1-Hydroxy-2-naphthoate + 2 H+ + NADH  (cytosol)
   Genes: IK1_RS11615 or IK1_RS18050 or WP_002014577.1 or WP_002168402.1

26. 2-hydroxy-6-oxocyclohexane-1-carbonyl-CoA hydrolase (decyclizing)
   6-Oxo-2-hydroxycyclohexane-1-carboxyl-CoA + H2O <-> 3-Hydroxypimelyl-CoA + H+  (cytosol)
   Genes: WP_016119326.1 or IK1_RS02000

27. 4-hydroxy-5-phenyltetrahydro-1,3-oxazin-2-one:NAD+ oxidoreductase
   4-Hydroxy-5-phenyltetrahydro-1,3-oxazin-2-one + NAD+ <-> 5-Phenyl-1,3-oxazinane-2,4-dione + H+ + NADH  (cytosol)
   Genes: WP_002128541.1 or IK1_RS10915 or IK1_RS12865 or IK1_RS21165 or WP_016120297.1 or IK1_RS02245

28. 3-Isopropylbut-3-enoyl-CoA thioesterase
   3-Isopropylbut-3-enoyl-CoA + H2O <-> 3-Isopropylbut-3-enoic acid + CoA + 2 H+  (cytosol)
   Genes: IK1_RS02000 or WP_016119326.1

29. Isopenicillin N epimerase?è
   Isopenicillin N <-> Penicillin N  (cytosol)
   Genes: WP_016120361.1 or WP_002166290.1

30. 2-Ketocyclohexane-1-carboxyl-CoA Hydrolase
   2-Oxocyclohexane-1-carbonyl-CoA + H2O <-> 2 H+ + Pimeloyl-CoA  (cytosol)
   Genes: WP_016119326.1 or IK1_RS02000

31. ATP:5-methyldeoxycytidine-5-phosphate phosphotransferase
   ATP + Deoxy-5-methylcytidylate <-> 5-Methyldeoxycytidine diphosphate + ADP  (cytosol)
   Genes: WP_002012233.1 or WP_002014544.1

32. 3-Methylsalicylaldehyde: NAD+ Oxidoreductase
   H2O + 2-Hydroxy-3-methylbenzaldehyde + NAD+ <-> 3-Methylsalicylate + 2 H+ + NADH  (cytosol)
   Genes: WP_002014577.1 or WP_002168402.1 or IK1_RS18050 or IK1_RS11615

33. 6-mercaptopurin:oxygen oxidoreductase
   Thiopurine + 2 H2O + 2 O2 -> 6-Thiourate + 2 Hydrogen peroxide  (cytosol)
   Genes: WP_002167839.1

34. 1-Naphthaldehyde: NAD+ Oxidoreductase
   1-Naphthaldehyde + H2O + NAD+ <-> alpha-Naphthoic acid + 2 H+ + NADH  (cytosol)
   Genes: WP_002014577.1 or WP_002168402.1 or IK1_RS18050 or IK1_RS11615

35. 2-Naphthaldehyde: NAD+ Oxidoreductase
   2-Naphthaldehyde + H2O + NAD+ <-> beta-Naphthoic acid + 2 H+ + NADH  (cytosol)
   Genes: IK1_RS18050 or IK1_RS11615 or WP_002168402.1 or WP_002014577.1

36. Penicillin hydrolase
   H2O + Penicillin <-> H+ + Penicilloic acid  (cytosol)
   Genes: IK1_RS16240 or IK1_RS01730 or IK1_RS12545 or IK1_RS10785 or IK1_RS02065

37. Penicillin G Hydrolase
   H2O + Penicillin G -> Benzylpenicilloic acid + H+  (cytosol)
   Genes: IK1_RS12545 or IK1_RS01730 or IK1_RS16240 or IK1_RS10785 or IK1_RS02065

38. Paraoxon Hydrolase
   H2O + Paraoxon <-> 4-nitrophenolate + Diethylphosphoric acid + H+  (cytosol)
   Genes: WP_016119858.1 or IK1_RS06740

39. Parathion Hydrolase
   H2O + Parathion <-> 4-nitrophenolate + Diethylthiophosphoric acid + H+  (cytosol)
   Genes: WP_016119858.1 or IK1_RS06740

40. 2-phenyl-1,3-propanediol monocarbamate:NAD+ oxidoreductase
   2-Phenyl-1,3-propanediol monocarbamate + NAD+ <-> 3-Carbamoyl-2-phenylpropionaldehyde + H+ + NADH  (cytosol)
   Genes: WP_002128541.1 or IK1_RS12865 or IK1_RS10915 or WP_016120297.1 or IK1_RS02245 or IK1_RS21165

41. ATP:streptomycin 6-phosphotransferase
   ATP + Streptomycin <-> ADP + Streptomycin 6-phosphate  (cytosol)
   Genes: IK1_RS26575 or IK1_RS26580

42. trans-3-Chloro-2-propene-1-ol:NAD+ oxidoreductase
   NAD+ + trans-3-Chloro-2-propene-1-ol <-> H+ + NADH + trans-3-Chloroallyl aldehyde  (cytosol)
   Genes: IK1_RS02245 or WP_016120297.1 or IK1_RS21165 or IK1_RS10915 or IK1_RS12865 or WP_002128541.1

43. 6-thioinosine 5-monophosphate:NAD+ oxidoreductase
   6-Thioinosine 5-monophosphate + H2O + NAD+ <-> 6-Thioxanthine 5-monophosphate + H+ + NADH  (cytosol)
   Genes: WP_002107266.1

44. ATP:viomycin O-phosphotransferase
   ATP + Viomycin <-> ADP + H+ + O-Phosphoviomycin  (cytosol)
   Genes: WP_016120817.1 or WP_002010051.1 or IK1_RS20845

Subsystem: Xenobiotics metabolism